# Cardiolipin Biosynthesis CL(13:0/15:0/16:0/i-17:0) (SMP0303909)

Organism: Mus musculus
Category: Metabolite Pathway / Metabolic

## Description
Cardiolipin (CL) is an important component of the inner mitochondrial membrane where it constitutes about 20% of the total lipid composition. It is essential for the optimal function of numerous enzymes that are involved in mitochondrial energy metabolism (Wikipedia). Cardiolipin biosynthesis occurs mainly in the mitochondria, but there also exists an alternative synthesis route for CDP-diacylglycerol that takes place in the endoplasmic reticulum. This second route may supplement this pathway. All membrane-localized enzymes are coloured dark green in the image. First, dihydroxyacetone phosphate (or glycerone phosphate) from glycolysis is used by the cytosolic enzyme glycerol-3-phosphate dehydrogenase [NAD(+)] to synthesize sn-glycerol 3-phosphate. Second, the mitochondrial outer membrane enzyme glycerol-3-phosphate acyltransferase esterifies an acyl-group to the sn-1 position of sn-glycerol 3-phosphate to form 1-acyl-sn-glycerol 3-phosphate (lysophosphatidic acid or LPA). Third, the enzyme 1-acyl-sn-glycerol-3-phosphate acyltransferase converts LPA into phosphatidic acid (PA or 1,2-diacyl-sn-glycerol 3-phosphate) by esterifying an acyl-group to the sn-2 position of the glycerol backbone. PA is then transferred to the inner mitochondrial membrane to continue cardiolipin synthesis. Fourth, magnesium-dependent phosphatidate cytidylyltransferase catalyzes the conversion of PA into CDP-diacylglycerol. Fifth, CDP-diacylglycerol--glycerol-3-phosphate 3-phosphatidyltransferase synthesizes phosphatidylglycerophosphate (PGP). Sixth, phosphatidylglycerophosphatase and protein-tyrosine phosphatase dephosphorylates PGP to form phosphatidylglycerol (PG). Last, cardiolipin synthase catalyzes the synthesis of cardiolipin by transferring a phosphatidyl group from a second CDP-diacylglycerol to PG. It requires a divalent metal cation cofactor.

## Reactions among these elements
1. Dihydroxyacetone phosphate + NADH => Glycerol 3-phosphate + NAD; catalysed by Glycerol-3-phosphate dehydrogenase [NAD(+)], cytoplasmic (Gpd1)

## Proteins
Glycerol-3-phosphate dehydrogenase [NAD(+)], cytoplasmic (Gpd1, P13707); Glycerol-3-phosphate dehydrogenase [NAD(+)], cytoplasmic (Gpd1, Q5DTS5); 1-Acyl-sn-glycerol-3-phosphate acyltransferase epsilon (Agpat5, Q9D1E8); 1-acyl-sn-glycerol-3-phosphate acyltransferase epsilon (Agpat5, Q8CGN6); Phosphatidate cytidylyltransferase 2 (Cds2, Q99L43); Phosphatidate cytidylyltransferase 2 (Cds2, Q6NSU1); CDP-diacylglycerol--glycerol-3-phosphate 3-phosphatidyltransferase, mitochondrial (Pgs1, Q8BHF7); CDP-diacylglycerol--glycerol-3-phosphate 3-phosphatidyltransferase, mitochondrial (Pgs1, Q8R4R7); Phosphatidylglycerophosphatase and protein-tyrosine phosphatase 1 (Ptpmt1, Q66GT5); Phosphatidylglycerophosphatase and protein-tyrosine phosphatase 1 (Ptpmt1, Q9D622); Glycerol-3-phosphate acyltransferase; Cardiolipin synthase

## Genes in the diagram
Gpam, Crls1

## Metabolites
Coenzyme A; Cytidine monophosphate; Cytidine triphosphate; Dihydroxyacetone phosphate; Glycerol 3-phosphate; Hydrogen Ion; NAD; NADH; Pentadecanoyl-CoA; PG(16:0/16:0); Phosphate; Pyrophosphate; Tridecanoyl-CoA; Water

## References
PMID 3027100, PMID 3755721, PMID 3015943, PMID 1721057, PMID 16682971, PMID 16141072